MD2 (SystemsBioinformatics/pub-data): Reactions with no subsystem
Organism: an organism or community that the file does not name
11 reactions.

1. E. coli biomass objective function (iML1515) - core - with 75.37 GAM estimate (BIOMASS_Ec_iML1515_core_75p37M)
   0.000223 10-Formyltetrahydrofolate [cytosol] + 2.6e-05 [2Fe-2S] iron-sulfur cluster [cytosol] + 0.000223 2-Octaprenyl-6-hydroxyphenol [cytosol] + 0.00026 [4Fe-4S] iron-sulfur cluster [cytosol] + 0.513689 L-Alanine [cytosol] + 0.000223 S-Adenosyl-L-methionine [cytosol] + 0.295792 L-Arginine [cytosol] + 0.241055 L-Asparagine [cytosol] + 0.241055 L-Aspartate [cytosol] + 75.5522 ATP [cytosol] + 2e-06 Biotin [cytosol] + 0.005205 Chloride [cytosol] + 0.000576 CoA [cytosol] + 2.5e-05 Co2+ [cytosol] + 0.133508 CTP C9H12N3O14P3 [cytosol] + 0.000709 Copper [cytosol] + 0.09158 L-Cysteine [cytosol] + 0.026166 DATP C10H12N5O12P3 [cytosol] + 0.027017 DCTP C9H12N3O13P3 [cytosol] + 0.027017 DGTP [cytosol] + 0.026166 DTTP [cytosol] + 0.000223 FAD [cytosol] + 0.006715 Fe2+ [cytosol] + 0.007808 Iron (Fe3+) [cytosol] + 0.26316 L-Glutamine [cytosol] + 0.26316 L-Glutamate [cytosol] + 0.612638 Glycine [cytosol] + 0.215096 GTP [cytosol] + 70.0288 H2O [cytosol] + 0.094738 L-Histidine [cytosol] + 0.290529 L-Isoleucine [cytosol] + 0.195193 Potassium [cytosol] + 0.019456 KDO(2)-lipid IV(A) [extracellular space] + 0.450531 L-Leucine [cytosol] + 0.343161 L-Lysine [cytosol] + 0.153686 L-Methionine [cytosol] + 0.008675 Magnesium [cytosol] + 0.000223 5,10-Methylenetetrahydrofolate [cytosol] + 0.000691 Manganese [cytosol] + 7e-06 Molybdate [cytosol] + 0.013894 Two disacharide linked murein units, pentapeptide crosslinked tetrapeptide (A2pm->D-ala) (middle of chain) [periplasm] + 0.001831 NAD+ [cytosol] + 0.000447 NADP+ [cytosol] + 0.013013 Ammonium [cytosol] + 0.000323 Nickel [cytosol] + 0.063814 Phosphatidylethanolamine (dihexadecanoyl, n-C16:0) [periplasm] + 0.075214 Phosphatidylethanolamine (dihexadec-9enoyl, n-C16:1) [periplasm] + 0.185265 L-Phenylalanine [cytosol] + 0.000223 Protoheme [cytosol] + 0.221055 L-Proline [cytosol] + 0.000223 Pyridoxal 5'-phosphate [cytosol] + 0.000223 Riboflavin [cytosol] + 0.215792 L-Serine [cytosol] + 0.000223 Siroheme [cytosol] + 0.004338 Sulfate [cytosol] + 9.8e-05 Succinyl-CoA [cytosol] + 0.000223 5,6,7,8-Tetrahydrofolate [cytosol] + 0.000223 Thiamine diphosphate [cytosol] + 0.253687 L-Threonine [cytosol] + 0.056843 L-Tryptophan [cytosol] + 0.137896 L-Tyrosine [cytosol] + 5.5e-05 Undecaprenyl diphosphate [cytosol] + 0.144104 UTP [cytosol] + 0.423162 L-Valine [cytosol] + 0.000341 Zinc [cytosol] → 75.3772 ADP [cytosol] + 75.3772 H+ [cytosol] + 75.3732 Phosphate [cytosol] + 0.773903 Diphosphate [cytosol]

2. Biomass (BIOMASS_)
   0.007 ADP-L-glycero-D-manno-heptose [cytosol] + 0.621 L-Alanine [cytosol] + 0.306 L-Arginine [cytosol] + 0.204 L-Asparagine [cytosol] + 0.31 L-Aspartate [cytosol] + 71.785 ATP [cytosol] + 0.0013 Cardiolipin (tetrahexadecanoyl, n-C16:0) [periplasm] + 0.0004 Cardiolipin (tetrahexadec-9-enoyl, n-C16:1) [periplasm] + 0.0002 Cardiolipin (tetraoctadec-11-enoyl, n-C18:1) [periplasm] + 0.117 CTP C9H12N3O14P3 [cytosol] + 0.078 L-Cysteine [cytosol] + 0.017 DATP C10H12N5O12P3 [cytosol] + 0.022 DCTP C9H12N3O13P3 [cytosol] + 0.022 DGTP [cytosol] + 0.142 DTDP-L-rhamnose [cytosol] + 0.017 DTTP [cytosol] + 0.011 D-Glucosamine 6-phosphate [cytosol] + 0.251 L-Glutamine [cytosol] + 0.304 L-Glutamate [cytosol] + 0.539 Glycine [cytosol] + 0.124 GTP [cytosol] + 66.5191 H2O [cytosol] + 0.089 L-Histidine [cytosol] + 0.199 L-Isoleucine [cytosol] + 0.005 3-Deoxy-D-manno-2-octulosonate [cytosol] + 0.383 L-Leucine [cytosol] + 0.0204 2,3,2'3'-Tetrakis(beta-hydroxymyristoyl)-D-glucosaminyl-1,6-beta-D-glucosamine 1,4'-bisphosphate [cytosol] + 0.239 L-Lysine [cytosol] + 0.053 D-Mannose 1-phosphate [cytosol] + 0.095 L-Methionine [cytosol] + 0.011 Two disacharide linked murein units, pentapeptide crosslinked tetrapeptide (A2pm->D-ala) (middle of chain) [periplasm] + 0.01148 Phosphatidylethanolamine (dihexadecanoyl, n-C16:0) [cytosol] + 0.02952 Phosphatidylethanolamine (dihexadecanoyl, n-C16:0) [periplasm] + 0.00364 Phosphatidylethanolamine (dihexadec-9enoyl, n-C16:1) [cytosol] + 0.00936 Phosphatidylethanolamine (dihexadec-9enoyl, n-C16:1) [periplasm] + 0.00224 Phosphatidylethanolamine (dioctadec-11-enoyl, n-C18:1) [cytosol] + 0.00576 Phosphatidylethanolamine (dioctadec-11-enoyl, n-C18:1) [periplasm] + 0.001185 Phosphatidylglycerol (dihexadecanoyl, n-C16:0) [cytosol] + 0.001015 Phosphatidylglycerol (dihexadecanoyl, n-C16:0) [periplasm] + 0.000377 Phosphatidylglycerol (dihexadec-9-enoyl, n-C16:1) [cytosol] + 0.000323 Phosphatidylglycerol (dihexadec-9-enoyl, n-C16:1) [periplasm] + 0.000215 Phosphatidylglycerol (dioctadec-11-enoyl, n-C18:1) [cytosol] + 0.000185 Phosphatidylglycerol (dioctadec-11-enoyl, n-C18:1) [periplasm] + 0.211 L-Phenylalanine [cytosol] + 0.191 L-Proline [cytosol] + 0.444 L-Serine [cytosol] + 0.265 L-Threonine [cytosol] + 0.066 L-Tryptophan [cytosol] + 0.0408 Tetradecanoate (n-C14:0) [cytosol] + 0.066 L-Tyrosine [cytosol] + 0.003 UDPglucose [cytosol] + 0.076 UDPgalactose [cytosol] + 0.001 UDPgalacturonate [cytosol] + 0.107 UTP [cytosol] + 0.319 L-Valine [cytosol] → 71.7 ADP [cytosol] + 71.7 H+ [cytosol] + 71.7 Phosphate [cytosol] + 0.51169 Diphosphate [cytosol]

3. E. coli biomass objective function (iJO1366) - core - with 53.95 GAM estimate (BIOMASS_Ec_iJO1366_core_53p95M)
   0.000223 10-Formyltetrahydrofolate [cytosol] + 2.6e-05 [2Fe-2S] iron-sulfur cluster [cytosol] + 0.000223 2-Octaprenyl-6-hydroxyphenol [cytosol] + 0.00026 [4Fe-4S] iron-sulfur cluster [cytosol] + 0.513689 L-Alanine [cytosol] + 0.000223 S-Adenosyl-L-methionine [cytosol] + 0.295792 L-Arginine [cytosol] + 0.241055 L-Asparagine [cytosol] + 0.241055 L-Aspartate [cytosol] + 54.1248 ATP [cytosol] + 0.000122 Bis-molybdopterin guanine dinucleotide [cytosol] + 2e-06 Biotin [cytosol] + 0.005205 Chloride [cytosol] + 0.000576 CoA [cytosol] + 2.5e-05 Co2+ [cytosol] + 0.133508 CTP C9H12N3O14P3 [cytosol] + 0.000709 Copper [cytosol] + 0.09158 L-Cysteine [cytosol] + 0.026166 DATP C10H12N5O12P3 [cytosol] + 0.027017 DCTP C9H12N3O13P3 [cytosol] + 0.027017 DGTP [cytosol] + 0.026166 DTTP [cytosol] + 0.000223 FAD [cytosol] + 0.006715 Fe2+ [cytosol] + 0.007808 Iron (Fe3+) [cytosol] + 0.26316 L-Glutamine [cytosol] + 0.26316 L-Glutamate [cytosol] + 0.612638 Glycine [cytosol] + 0.215096 GTP [cytosol] + 48.6015 H2O [cytosol] + 0.094738 L-Histidine [cytosol] + 0.290529 L-Isoleucine [cytosol] + 0.195193 Potassium [cytosol] + 0.019456 KDO(2)-lipid IV(A) [extracellular space] + 0.450531 L-Leucine [cytosol] + 0.343161 L-Lysine [cytosol] + 0.153686 L-Methionine [cytosol] + 0.008675 Magnesium [cytosol] + 0.000223 5,10-Methylenetetrahydrofolate [cytosol] + 0.000691 Manganese [cytosol] + 7e-06 Molybdate [cytosol] + 0.013894 Two disacharide linked murein units, pentapeptide crosslinked tetrapeptide (A2pm->D-ala) (middle of chain) [periplasm] + 0.001831 NAD+ [cytosol] + 0.000447 NADP+ [cytosol] + 0.013013 Ammonium [cytosol] + 0.000323 Nickel [cytosol] + 0.017868 Phosphatidylethanolamine (dihexadecanoyl, n-C16:0) [cytosol] + 0.045946 Phosphatidylethanolamine (dihexadecanoyl, n-C16:0) [periplasm] + 0.054154 Phosphatidylethanolamine (dihexadec-9enoyl, n-C16:1) [cytosol] + 0.02106 Phosphatidylethanolamine (dihexadec-9enoyl, n-C16:1) [periplasm] + 0.185265 L-Phenylalanine [cytosol] + 0.000223 Protoheme [cytosol] + 0.221055 L-Proline [cytosol] + 0.000223 Pyridoxal 5'-phosphate [cytosol] + 0.000223 Riboflavin [cytosol] + 0.215792 L-Serine [cytosol] + 0.000223 Siroheme [cytosol] + 0.004338 Sulfate [cytosol] + 0.000223 5,6,7,8-Tetrahydrofolate [cytosol] + 0.000223 Thiamine diphosphate [cytosol] + 0.253687 L-Threonine [cytosol] + 0.056843 L-Tryptophan [cytosol] + 0.137896 L-Tyrosine [cytosol] + 5.5e-05 Undecaprenyl diphosphate [cytosol] + 0.144104 UTP [cytosol] + 0.423162 L-Valine [cytosol] + 0.000341 Zinc [cytosol] → 53.95 ADP [cytosol] + 53.95 H+ [cytosol] + 53.9457 Phosphate [cytosol] + 0.773903 Diphosphate [cytosol]

4. BiomassKT TEMP (BIOMASS_KT_TEMP)
   0.05 5-Methyltetrahydrofolate + 5e-05 Acetyl-CoA + 0.488 L-Alanine + 0.001 AMP + 0.281 L-Arginine + 0.229 L-Asparagine + 0.229 L-Aspartate + 45.7318 ATP + 6e-06 CoA + 0.126 CTP C9H12N3O14P3 + 0.087 L-Cysteine + 0.0247 DATP C10H12N5O12P3 + 0.0254 DCTP C9H12N3O13P3 + 0.0254 DGTP + 0.0247 DTTP + 1e-05 FAD + 0.25 L-Glutamine + 0.25 L-Glutamate + 0.582 Glycine + 0.203 GTP + 45.5608 H2O + 0.0005 Heme O C49H56FeN4O5 + 0.09 L-Histidine + 0.276 L-Isoleucine + 0.428 L-Leucine + 0.326 L-Lysine + 0.146 L-Methionine + 0.00215 NAD+ + 5e-05 NADH + 0.00013 NADP+ + 0.0004 NADPH + 0.0005 Phosphatidylethanolamine (didodecanoyl, n-C12:0) + 0.0005 Phosphatidylethanolamine (dihexadecanoyl, n-C16:0) + 0.0005 Phosphatidylethanolamine (dihexadec-9enoyl, n-C16:1) + 0.0005 Phosphatidylethanolamine (dioctadecanoyl, n-C18:0) + 0.0005 Phosphatidylethanolamine (dioctadec-11-enoyl, n-C18:1) + 0.0005 Phosphatidylglycerol (didodecanoyl, n-C12:0) + 0.0005 Phosphatidylglycerol (dihexadecanoyl, n-C16:0) + 0.0005 Phosphatidylglycerol (dioctadecanoyl, n-C18:0) + 0.176 L-Phenylalanine + 0.21 L-Proline + 0.035 Putrescine + 0.205 L-Serine + 0.0005 Siroheme + 3e-06 Succinyl-CoA + 0.241 L-Threonine + 0.054 L-Tryptophan + 0.131 L-Tyrosine + 0.003 UDPglucose + 0.136 UTP + 0.402 L-Valine → 45.5608 ADP + 45.5603 H+ + 45.5628 Phosphate + 0.7302 Diphosphate  (cytosol)

5. 37C biomass (BIOMASS_37C)
   0.05 5-Methyltetrahydrofolate [cytosol] + 5e-05 Acetyl-CoA [cytosol] + 0.931 L-Alanine [cytosol] + 0.001 AMP [cytosol] + 0.25 L-Arginine [cytosol] + 0.26 L-Asparagine [cytosol] + 0.32 L-Aspartate [cytosol] + 45.7318 ATP [cytosol] + 0.00086 Cardiolipin (tetratetradecanoyl, n-C14:0) [periplasm] + 0.0025 Cardiolipin (tetrahexadecanoyl, n-C16:0) [periplasm] + 0.0011 Cardiolipin (tetrahexadec-9-enoyl, n-C16:1) [periplasm] + 0.00081 Cardiolipin (tetraoctadec-11-enoyl, n-C18:1) [periplasm] + 6e-06 CoA [cytosol] + 0.126 CTP C9H12N3O14P3 [cytosol] + 0.073 L-Cysteine [cytosol] + 0.0247 DATP C10H12N5O12P3 [cytosol] + 0.0254 DCTP C9H12N3O13P3 [cytosol] + 0.0254 DGTP [cytosol] + 0.0247 DTTP [cytosol] + 1e-05 FAD [cytosol] + 0.27 L-Glutamine [cytosol] + 0.31 L-Glutamate [cytosol] + 0.91 Glycine [cytosol] + 0.154 Glycogen [cytosol] + 0.203 GTP [cytosol] + 45.5608 H2O [cytosol] + 0.12 L-Histidine [cytosol] + 0.39 L-Isoleucine [cytosol] + 0.69 L-Leucine [cytosol] + 0.25 L-Lysine [cytosol] + 0.14 L-Methionine [cytosol] + 0.00215 NAD+ [cytosol] + 5e-05 NADH [cytosol] + 0.00013 NADP+ [cytosol] + 0.0004 NADPH [cytosol] + 0.0058 Phosphatidylethanolamine (ditetradecanoyl, n-C14:0) [periplasm] + 0.017 Phosphatidylethanolamine (dihexadecanoyl, n-C16:0) [periplasm] + 0.0073 Phosphatidylethanolamine (dihexadec-9enoyl, n-C16:1) [periplasm] + 0.0054 Phosphatidylethanolamine (dioctadec-11-enoyl, n-C18:1) [periplasm] + 0.00088 Phosphatidylglycerol (ditetradecanoyl, n-C14:0) [periplasm] + 0.0025 Phosphatidylglycerol (dihexadecanoyl, n-C16:0) [periplasm] + 0.0011 Phosphatidylglycerol (dihexadec-9-enoyl, n-C16:1) [periplasm] + 0.00082 Phosphatidylglycerol (dioctadec-11-enoyl, n-C18:1) [periplasm] + 0.19 L-Phenylalanine [cytosol] + 0.32 L-Proline [cytosol] + 0.035 Putrescine [cytosol] + 0.52 L-Serine [cytosol] + 0.007 Spermidine [cytosol] + 3e-06 Succinyl-CoA [cytosol] + 0.38 L-Threonine [cytosol] + 0.053 L-Tryptophan [cytosol] + 0.13 L-Tyrosine [cytosol] + 0.003 UDPglucose [cytosol] + 0.136 UTP [cytosol] + 0.5 L-Valine [cytosol] → 45.5608 ADP [cytosol] + 45.5603 H+ [cytosol] + 45.5628 Phosphate [cytosol] + 0.7302 Diphosphate [cytosol]

6. BiomassHP published (BIOMASS_HP_published)
   0.05 5-Methyltetrahydrofolate + 5e-05 Acetyl-CoA + 0.488 L-Alanine + 0.001 AMP + 0.281 L-Arginine + 0.229 L-Asparagine + 0.229 L-Aspartate + 45.7318 ATP + 6e-06 Biotin + 6e-06 CoA + 0.126 CTP C9H12N3O14P3 + 0.087 L-Cysteine + 0.0247 DATP C10H12N5O12P3 + 0.0254 DCTP C9H12N3O13P3 + 0.0254 DGTP + 0.0247 DTTP + 1e-05 FAD + 0.25 L-Glutamine + 0.25 L-Glutamate + 0.582 Glycine + 0.203 GTP + 45.5608 H2O + 0.09 L-Histidine + 0.276 L-Isoleucine + 0.428 L-Leucine + 0.326 L-Lysine + 0.146 L-Methionine + 6e-06 Menaquinone 6 + 0.00215 NAD+ + 5e-05 NADH + 0.00013 NADP+ + 0.0004 NADPH + 0.176 L-Phenylalanine + 6e-06 Protoheme + 0.21 L-Proline + 0.003374 Phosphatidylserine Hp specific + 0.035 Putrescine + 0.205 L-Serine + 0.007 Spermidine + 3e-06 Succinyl-CoA + 0.241 L-Threonine + 0.054 L-Tryptophan + 0.131 L-Tyrosine + 0.003 UDPglucose + 0.136 UTP + 0.402 L-Valine → 45.5608 ADP + 45.5608 H+ + 45.5628 Phosphate + 0.7302 Diphosphate  (cytosol)

7. Geobacter metallireducens biomass objective function (iAF987) - core - with 79.20 GAM estimate (BIOMASS_Gm_GS15_core_79p20M)
   0.000223 10-Formyltetrahydrofolate [cytosol] + 2.5e-05 [2Fe-2S] iron-sulfur cluster [cytosol] + 0.00025 [4Fe-4S] iron-sulfur cluster [cytosol] + 0.5142 L-Alanine [cytosol] + 0.000223 S-Adenosyl-L-methionine [cytosol] + 0.2961 L-Arginine [cytosol] + 0.2413 L-Asparagine [cytosol] + 0.2413 L-Aspartate [cytosol] + 79.3028 ATP [cytosol] + 2e-06 Biotin [cytosol] + 0.005048 Chloride [cytosol] + 0.000168 CoA [cytosol] + 2.4e-05 Co2+ [cytosol] + 0.0785 CTP C9H12N3O14P3 [cytosol] + 0.000687 Copper [cytosol] + 0.09168 L-Cysteine [cytosol] + 0.03363 DATP C10H12N5O12P3 [cytosol] + 0.04933 DCTP C9H12N3O13P3 [cytosol] + 0.04933 DGTP [cytosol] + 0.03363 DTTP [cytosol] + 0.000223 FAD [cytosol] + 0.014083 Fe2+ [cytosol] + 0.2634 L-Glutamine [cytosol] + 0.2634 L-Glutamate [cytosol] + 0.6133 Glycine [cytosol] + 0.1265 GTP [cytosol] + 73.846 H2O [cytosol] + 0.09484 L-Histidine [cytosol] + 0.2908 L-Isoleucine [cytosol] + 0.1893 Potassium [cytosol] + 0.02337 KDO(2)-lipid IV(A) [extracellular space] + 0.451 L-Leucine [cytosol] + 0.3435 L-Lysine [cytosol] + 0.1538 L-Methionine [cytosol] + 0.008413 Magnesium [cytosol] + 0.000223 5,10-Methylenetetrahydrofolate [cytosol] + 0.00067 Manganese [cytosol] + 7e-06 Molybdate [cytosol] + 7e-06 Molybdopterin guanine dinucleotide [cytosol] + 0.000223 Menaquinol 8 [cytosol] + 0.01638 Two disacharide linked murein units, pentapeptide crosslinked tetrapeptide (A2pm->D-ala) (middle of chain) [periplasm] + 0.001787 NAD+ [cytosol] + 0.000112 NADP+ [cytosol] + 0.01262 Ammonium [cytosol] + 0.000313 Nickel [cytosol] + 0.03673 Phosphatidylethanolamine (dihexadecanoyl, n-C16:0) [cytosol] + 0.06821 Phosphatidylethanolamine (dihexadecanoyl, n-C16:0) [periplasm] + 0.04192 Phosphatidylethanolamine (dihexadec-9enoyl, n-C16:1) [cytosol] + 0.07785 Phosphatidylethanolamine (dihexadec-9enoyl, n-C16:1) [periplasm] + 0.1855 L-Phenylalanine [cytosol] + 0.000223 Protoheme [cytosol] + 0.2213 L-Proline [cytosol] + 0.000223 Pyridoxal 5'-phosphate [cytosol] + 0.000223 Riboflavin [cytosol] + 0.216 L-Serine [cytosol] + 0.000223 Siroheme [cytosol] + 0.004206 Sulfate [cytosol] + 0.000223 5,6,7,8-Tetrahydrofolate [cytosol] + 0.000223 Thiamine diphosphate [cytosol] + 0.2539 L-Threonine [cytosol] + 0.0569 L-Tryptophan [cytosol] + 0.138 L-Tyrosine [cytosol] + 5.5e-05 Undecaprenyl diphosphate [cytosol] + 0.08473 UTP [cytosol] + 0.4236 L-Valine [cytosol] + 0.000331 Zinc [cytosol] → 79.2 ADP [cytosol] + 79.2 H+ [cytosol] + 79.1958 Phosphate [cytosol] + 0.5584 Diphosphate [cytosol]

8. Biomass equation from http://www.biomedcentral.com/1752-0509/3/38 including metals from iAF1260 biomass function (BIOMASS_iRR1083_metals)
   0.05 5-Methyltetrahydrofolate + 5e-05 Acetyl-CoA + 0.748399 L-Alanine + 0.001 AMP + 0.130805 L-Arginine + 0.272689 L-Asparagine + 0.374015 L-Aspartate + 59.9643 ATP + 0.004737 Chloride + 6e-06 CoA + 0.003158 Co2+ + 0.166895 CTP C9H12N3O14P3 + 0.003158 Copper + 0.017197 L-Cysteine + 0.026137 DATP C10H12N5O12P3 + 0.028567 DCTP C9H12N3O13P3 + 0.028567 DGTP + 0.026137 DTTP + 1e-05 FAD + 0.007106 Fe2+ + 0.200228 L-Glutamine + 0.256058 L-Glutamate + 1.49896 Glycine + 0.027476 Glycogen + 0.186332 GTP + 53.3039 H2O + 0.067143 L-Histidine + 0.087361 L-Isoleucine + 0.1776 Potassium + 0.206491 L-Leucine + 0.311404 L-Lysine + 0.104726 L-Methionine + 0.007895 Magnesium + 0.003158 Manganese + 0.003158 Molybdate + 0.00215 NAD+ + 5e-05 NADH + 0.00013 NADP+ + 0.0004 NADPH + 0.13874 L-Phenylalanine + 0.256971 L-Proline + 0.035 Putrescine + 0.317225 L-Serine + 0.000223 Siroheme + 0.007 Spermidine + 3e-06 Succinyl-CoA + 0.349831 L-Threonine + 0.087887 L-Tryptophan + 0.040246 L-Tyrosine + 0.003 UDPglucose + 0.154549 UTP + 0.284577 L-Valine + 0.003158 Zinc → 59.81 ADP + 58.2669 H+ + 59.81 Phosphate + 0.771532 Diphosphate  (cytosol)

9. Biomass Thermotoga - values taken from iJR904 (BIOMASS_Ecoli_TM)
   0.05 5-Methyltetrahydrofolate + 5e-05 Acetyl-CoA + 0.488 L-Alanine + 0.001 AMP + 0.281 L-Arginine + 0.458 L-Aspartate + 45.7318 ATP + 6e-06 CoA + 0.126 CTP C9H12N3O14P3 + 0.087 L-Cysteine + 0.0247 DATP C10H12N5O12P3 + 0.0254 DCTP C9H12N3O13P3 + 0.0254 DGTP + 0.0247 DTTP + 1e-05 FAD + 0.25 L-Glutamine + 0.25 L-Glutamate + 0.582 Glycine + 0.154 Glycogen + 0.203 GTP + 45.5608 H2O + 0.09 L-Histidine + 0.276 L-Isoleucine + 0.428 L-Leucine + 0.326 L-Lysine + 0.146 L-Methionine + 0.00215 NAD+ + 5e-05 NADH + 0.00013 NADP+ + 0.0004 NADPH + 0.001398 1,2-dihexadecanoyl-sn-glycerol 3-phosphate + 0.001398 Phosphatidylglycerophosphate (dihexadecanoyl, n-C16:0) + 0.176 L-Phenylalanine + 0.21 L-Proline + 0.035 Putrescine + 0.205 L-Serine + 0.007 Spermidine + 3e-06 Succinyl-CoA + 0.241 L-Threonine + 0.054 L-Tryptophan + 0.131 L-Tyrosine + 0.001398 Undecaprenyl diphosphate + 0.136 UTP + 0.402 L-Valine → 45.5608 ADP + 45.5603 H+ + 45.5628 Phosphate + 0.7302 Diphosphate  (cytosol)

10. Heterotrophic Biomass Ecuation (BIOMASS_Ec_SynHetero)
   0.000223 10-Formyltetrahydrofolate + 0.000223 5-Methyltetrahydrofolate + 0.000279 Acetyl-CoA + 0.000223 Adenosylcobalamin + 0.39075 L-Alanine + 0.000223 S-Adenosyl-L-methionine + 0.23195 L-Arginine + 0.18658 L-Asparagine + 0.23149 L-Aspartate + 39.3462 ATP + 0.000223 Chorismate + 0.0001675 CoA + 0.0030293 Co2+ + 0.1241 CTP C9H12N3O14P3 + 0.003008 Copper + 0.045834 L-Cysteine + 0.026311 DATP C10H12N5O12P3 + 0.024022 DCTP C9H12N3O13P3 + 0.024092 DGTP + 0.026402 DTTP + 0.0002233 FAD + 0.006816 Fe2+ + 0.006816 Iron (Fe3+) + 0.25602 L-Glutamine + 0.27871 L-Glutamate + 0.33982 Glycine + 0.000223 Reduced glutathione + 0.13259 GTP + 34.6099 H2O + 0.000223 Heme A C49H55FeN4O6 + 0.000223 Heme O C49H56FeN4O5 + 0.085649 L-Histidine + 0.28889 L-Isoleucine + 0.1692 Potassium + 0.52501 L-Leucine + 0.025228 Lipid A Disaccharide + 0.1926 L-Lysine + 3.1267e-05 Malonyl CoA + 0.090279 L-Methionine + 0.0075733 Magnesium + 0.0002233 5,10-Methylenetetrahydrofolate + 0.003029 Manganese + 0.0030293 Molybdate + 0.003787 Sodium + 0.0017867 NAD+ + 4.4667e-05 NADH + 0.00011167 NADP+ + 0.000335 NADPH + 0.01136 Ammonium + 0.0079965 Phosphatidylglycerol (dihexadecanoyl, n-C16:0) + 0.00013632 Phosphatidylglycerol (dihexadec-9-enoyl, n-C16:1) + 0.00027416 Phosphatidylglycerol (dioctadecanoyl, n-C18:0) + 0.00051025 Phosphatidylglycerol (dioctadec-11-enoyl, n-C18:1) + 0.18473 L-Phenylalanine + 0.00022333 Protoheme + 0.23611 L-Proline + 0.03327 Putrescine + 0.00022333 Riboflavin + 0.26713 L-Serine + 0.003787 Sulfate + 0.0067443 Spermidine + 0.023887 Sulfoquinovosyldiacylglycerol (n-C16 0) + 0.0027596 Sulfoquinovosyldiacylglycerol (n-C16 1) + 0.00052434 Sulfoquinovosyldiacylglycerol (n-C18 0) + 0.0030684 Sulfoquinovosyldiacylglycerol (n-C18 1) + 0.0030684 Sulfoquinovosyldiacylglycerol (n-C18 1) + 0.0081564 Sulfoquinovosyldiacylglycerol (n-C18 2) + 0.00025246 Sulfoquinovosyldiacylglycerol (n-C18 3) + 0.00034956 Sulfoquinovosyldiacylglycerol (n-C18 3) + 1e-06 Sulfoquinovosyldiacylglycerol (n-C18 4) + 9.8267e-05 Succinyl-CoA + 0.00022333 5,6,7,8-Tetrahydrofolate + 0.25278 L-Threonine + 0.071297 L-Tryptophan + 0.13426 L-Tyrosine + 5.353e-05 Undecaprenyl diphosphate + 0.13735 UTP + 0.31019 L-Valine + 0.003008 Zinc → 39.21 ADP + 39.21 H+ + 39.2062 Phosphate + 0.63107 Diphosphate  (cytosol)

11. Biomass objective function (BIOMASS__1)
   30 ATP + 0.0073 DNA component of biomass + 30 H2O → 30 ADP + 30 H+ + 30 Phosphate  (cytosol)